Valine, leucine, and isoleucine metabolism in Blautia torques ERR1022304
Subsystem of AGORA2 Blautia torques ERR1022304, a genome-scale metabolic model of Blautia torques ERR1022304, version 2.01. It holds 19 reactions and 11 genes.

- (R)-2,3-Dihydroxy-3-methylpentanoate + NADP+ ⇌ (R)-3-Hydroxy-3-methyl-2-oxopentanoate + H+ + NADPH in the cytosol. (R)-2,3-Dihydroxy-3-methylpentanoate:NADP+ oxidoreductase (EC 1.1.1.86), encoded by ERR1022304.contigs.RAST.CDS.2842.
- (S)-2-Aceto-2-hydroxybutanoate ⇌ (R)-3-Hydroxy-3-methyl-2-oxopentanoate in the cytosol. (S)-2-Aceto-2-hydroxybutanoate isomerase (EC 1.1.1.86, 5.4.99.3), encoded by ERR1022304.contigs.RAST.CDS.2842.
- (R)-2,3-Dihydroxy-3-methylbutanoate → 3-methyl-2-oxobutanoate + H2O in the cytosol. dihydroxy-acid dehydratase (2,3-dihydroxy-3-methylbutanoate) (EC 4.2.1.9), encoded by ERR1022304.contigs.RAST.CDS.479.
- 3-Carboxy-3-hydroxy-4-methylpentanoate + CoA + H+ ⇌ 3-methyl-2-oxobutanoate + Acetyl-CoA + H2O in the cytosol. 3-methyl-2-oxobutanoate synthase (EC 2.3.3.13, 4.1.3.12), encoded by ERR1022304.contigs.RAST.CDS.974.
- 2-Oxoglutarate + L-valine ⇌ 3-methyl-2-oxobutanoate + L-glutamate in the cytosol. Valine Transaminase (EC 2.6.1.42, 2.6.1.6), encoded by ERR1022304.contigs.RAST.CDS.1262.
- 2-Oxoglutarate + L-isoleucine ⇌ 3-methyl-2-oxopentanoate + L-glutamate in the cytosol. Isoleucine Transaminase (EC 2.6.1.42), encoded by ERR1022304.contigs.RAST.CDS.1262.
- 3-methyl-2-oxopentanoate + CoA + NAD+ → 2-methylbutanoyl-CoA(4-) + CO2 + NADH in the cytosol. 2-oxoisovalerate dehydrogenase (acylating; 3-methyl-2-oxopentanoate) (EC 1.2.1.25), no gene assigned.
- 2-Oxoglutarate + L-leucine ⇌ 4-methyl-2-oxopentanoate + L-glutamate in the cytosol. Leucine Transaminase (EC 2.6.1.42, 2.6.1.6, 2.6.1.67), encoded by ERR1022304.contigs.RAST.CDS.1262.
- 4-methyl-2-oxopentanoate + CoA + NAD+ ⇌ CO2 + Isovaleryl-CoA + NADH in the cytosol. 2-oxoisovalerate dehydrogenase (acylating; 4-methyl-2-oxopentaoate) (EC 1.2.1.25), no gene assigned.
- (R)-2,3-Dihydroxy-3-methylpentanoate → 3-methyl-2-oxopentanoate + H2O in the cytosol. Dihydroxy-acid dehydratase (2,3-dihydroxy-3-methylpentanoate) (EC 4.2.1.9), encoded by ERR1022304.contigs.RAST.CDS.479.
- 3-Carboxy-2-hydroxy-4-methylpentanoate + NAD+ ⇌ 3-Carboxy-4-methyl-2-oxopentanoate + H+ + NADH in the cytosol. 3-isopropylmalate dehydrogenase (EC 1.1.1.85), encoded by ERR1022304.contigs.RAST.CDS.478.
- 3-Carboxy-2-hydroxy-4-methylpentanoate ⇌ 2-Isopropylmaleate + H2O in the cytosol. 3-isopropylmalate dehydratase (EC 4.2.1.33), encoded by ERR1022304.contigs.RAST.CDS.1574 or ERR1022304.contigs.RAST.CDS.1575 or (ERR1022304.contigs.RAST.CDS.1574 and ERR1022304.contigs.RAST.CDS.1575).
- 2-Isopropylmaleate + H2O ⇌ 3-Carboxy-3-hydroxy-4-methylpentanoate in the cytosol. 2-isopropylmalate hydratase (EC 4.2.1.33), encoded by ERR1022304.contigs.RAST.CDS.1574 or ERR1022304.contigs.RAST.CDS.1575 or (ERR1022304.contigs.RAST.CDS.1574 and ERR1022304.contigs.RAST.CDS.1575).
- (R)-2,3-Dihydroxy-3-methylbutanoate + NADP+ ⇌ (S)-2-Acetolactate + H+ + NADPH in the cytosol. ketol-acid reductoisomerase (2,3-dihydroxy-3-methylbutanoate) (EC 1.1.1.86), encoded by ERR1022304.contigs.RAST.CDS.2842.
- (S)-2-Acetolactate + Thiamine diphosphate ⇌ Hydroxy ethyl Thiamin diphosphate + Pyruvate in the cytosol. 2-Acetolactate pyruvate-lyase (carboxylating) (EC 2.2.1.6), encoded by (ERR1022304.contigs.RAST.CDS.418 or ERR1022304.contigs.RAST.CDS.480) and (ERR1022304.contigs.RAST.CDS.419 or ERR1022304.contigs.RAST.CDS.2843).
- 2-Oxobutanoate + Hydroxy ethyl Thiamin diphosphate ⇌ (S)-2-Aceto-2-hydroxybutanoate + Thiamine diphosphate in the cytosol. (S)-2-Aceto-2-hydroxybutanoate pyruvate-lyase (carboxylating) (EC 2.2.1.6), encoded by (ERR1022304.contigs.RAST.CDS.419 or ERR1022304.contigs.RAST.CDS.2843) and (ERR1022304.contigs.RAST.CDS.480 or ERR1022304.contigs.RAST.CDS.418).
- H+ + Pyruvate + Thiamine diphosphate → CO2 + Hydroxy ethyl Thiamin diphosphate in the cytosol. pyruvatethiamin diphosphate acetaldehydetransferase (EC 2.2.1.6), encoded by (ERR1022304.contigs.RAST.CDS.480 or ERR1022304.contigs.RAST.CDS.418) and (ERR1022304.contigs.RAST.CDS.2843 or ERR1022304.contigs.RAST.CDS.419).
- (S)-2-Acetolactate ⇌ 2-Oxo-3-hydroxyisovalerate in the cytosol. (S)-2-Acetolactate isomerase (EC 5.4.99.3, 1.1.1.86), encoded by ERR1022304.contigs.RAST.CDS.2842.
- (R)-2,3-Dihydroxy-3-methylbutanoate + NADP+ ⇌ 2-Oxo-3-hydroxyisovalerate + H+ + NADPH in the cytosol. ketol-acid reductoisomerase (2,3-dihydroxy-3-methylbutanoate) (EC 1.1.1.86), encoded by ERR1022304.contigs.RAST.CDS.2842.